Glycine, serine and threonine metabolism in Candidatus Burkholderia crenata
Subsystem of 1074049.0 (lanl/friendlyNets), a genome-scale metabolic model of Candidatus Burkholderia crenata. It holds 21 reactions and 19 genes.
The model file names no subsystems; reactions are grouped by the subsystem or pathway that their identifiers have in BiGG, VMH, KEGG or MetaCyc, so a group may be only a fragment of its pathway.

1. ATP:L-aspartate 4-phosphotransferase (rxn00337_c0), EC 2.7.2.4
   ATP + L-Aspartate <=> 4-Phospho-L-aspartate + ADP  (cytosol)
   Genes: WP_050381749.1

2. L-Aspartate-4-semialdehyde:NADP+ oxidoreductase (phosphorylating) (rxn01643_c0), EC 1.2.1.11
   NADPH + H+ + 4-Phospho-L-aspartate => NADP + Phosphate + L-Aspartate4-semialdehyde  (cytosol)
   Genes: WP_050381974.1

3. L-Homoserine:NAD+ oxidoreductase (rxn01301_c0), EC 1.1.1.3
   L-Homoserine + NAD <=> NADH + H+ + L-Aspartate4-semialdehyde  (cytosol)
   Genes: WP_050380625.1

4. L-Homoserine:NADP+ oxidoreductase (rxn01302_c0), EC 1.1.1.3
   NADP + L-Homoserine <=> NADPH + H+ + L-Aspartate4-semialdehyde  (cytosol)
   Genes: WP_050380625.1

5. glycine:oxygen oxidoreductase (deaminating) (rxn00269_c0), EC 1.4.3.19, 1.4.3.2, 1.4.3.3
   H2O + O2 + Glycine => Glyoxalate + NH3 + H2O2  (cytosol)
   Genes: WP_050380512.1

6. ATP:L-homoserine O-phosphotransferase (rxn01300_c0), EC 2.7.1.39
   ATP + L-Homoserine => O-Phospho-L-homoserine + ADP + H+  (cytosol)
   Genes: WP_050380316.1

7. O-phospho-L-homoserine phosphate-lyase (adding water;L-threonine-forming) (rxn01069_c0), EC 4.2.3.1, 4.2.99.2
   H2O + O-Phospho-L-homoserine => Phosphate + L-Threonine  (cytosol)
   Genes: WP_050380624.1

8. L-threonine ammonia-lyase (2-oxobutanoate-forming) (rxn00737_c0), EC 4.3.1.19
   L-Threonine => 2-Oxobutyrate + NH3  (cytosol)
   Genes: WP_050380135.1

9. L-Threonine:NAD+ oxidoreductase (rxn01068_c0), EC 1.1.1.103
   NAD + L-Threonine <=> L-2-Amino-acetoacetate + NADH + H+  (cytosol)
   Genes: WP_050381921.1

10. glycine:lipoylprotein oxidoreductase (decarboxylating and acceptor-aminomethylating) (rxn06377_c0), EC 1.4.4.2
   Lipoylprotein + Glycine + H+ => S-Aminomethyldihydrolipoylprotein + CO2  (cytosol)
   Genes: WP_050380853.1

11. S-aminomethyldihydrolipoylprotein:(6S)-tetrahydrofolate aminomethyltransferase (ammonia-forming) (rxn06600_c0), EC 2.1.2.10
   Tetrahydrofolate + S-Aminomethyldihydrolipoylprotein => Dihydrolipolprotein + NH3 + 5-10-Methylenetetrahydrofolate  (cytosol)
   Genes: WP_050380852.1 and WP_050380857.1

12. 5,10-Methylenetetrahydrofolate:glycine hydroxymethyltransferase (rxn00692_c0), EC 2.1.2.1
   H2O + Glycine + 5-10-Methylenetetrahydrofolate <=> Tetrahydrofolate + L-Serine  (cytosol)
   Genes: WP_050381004.1

13. L-serine ammonia-lyase (rxn00165_c0), EC 4.2.1.13, 4.3.1.17, 4.3.1.19
   L-Serine => Pyruvate + NH3  (cytosol)
   Genes: WP_050380135.1 or (WP_050380856.1 and WP_050380856.1)

14. L-serine hydro-lyase [adding 1-C-(indol-3-yl)glycerol 3-phosphate; L-tryptophan and glyceraldehyde-3-phosphate-forming] (rxn01964_c0), EC 4.2.1.20
   L-Serine + Indoleglycerol phosphate => H2O + L-Tryptophan + Glyceraldehyde3-phosphate  (cytosol)
   Genes: WP_050381307.1 and WP_050381308.1

15. 3-Phospho-D-glycerate:NAD+ 2-oxidoreductase (rxn01101_c0), EC 1.1.1.95
   NAD + 3-Phosphoglycerate <=> 3-Phosphonooxypyruvate + NADH + H+  (cytosol)
   Genes: WP_050381043.1

16. 3-Phosphoserine:2-oxoglutarate aminotransferase (rxn02914_c0), EC 2.6.1.52
   L-Glutamate + 3-Phosphonooxypyruvate => 2-Oxoglutarate + phosphoserine  (cytosol)

17. O-phospho-L-serine phosphohydrolase (rxn00420_c0), EC 3.1.3.3
   phosphoserine + H2O => Phosphate + L-Serine  (cytosol)
   Genes: WP_050381499.1

18. choline dehydrogenase (rxn10770_c0), EC 1.1.1.1
   Choline + NAD <=> Betaine aldehyde + NADH + H+  (cytosol)
   Genes: WP_050382931.1

19. Acetyl-CoA:glycine C-acetyltransferase (rxn00274_c0), EC 2.3.1.29
   Acetyl-CoA + Glycine => CoA + L-2-Amino-acetoacetate  (cytosol)
   Genes: WP_050381920.1

20. D-Glycerate:NADP+ 2-oxidoreductase (rxn01013_c0), EC 1.1.1.79, 1.1.1.81
   NADP + Glycerate => Hydroxypyruvate + NADPH + H+  (cytosol)

21. L-Serine:pyruvate aminotransferase (rxn00422_c0), EC 2.6.1.51
   L-Alanine + Hydroxypyruvate => Pyruvate + L-Serine  (cytosol)

Genes: WP_050380135.1, WP_050380856.1, WP_050381749.1, WP_050381004.1, WP_050380512.1, WP_050380625.1, WP_050381974.1, WP_050380316.1, WP_050381499.1, WP_050380624.1, WP_050380853.1, WP_050381043.1, WP_050380852.1, WP_050380857.1, WP_050381921.1, WP_050382931.1, WP_050381307.1, WP_050381308.1, WP_050381920.1